Cardiolipin Biosynthesis CL(20:2(11Z,14Z)/20:2(11Z,14Z)/14:0/22:5(7Z,10Z,13Z,16Z,19Z)) (SMP0712780)

Organism: Rattus norvegicus
Category: Metabolite Pathway / Metabolic
Propagated by homology from S

Description
Cardiolipin (CL) is an important component of the inner mitochondrial membrane where it constitutes about 20% of the total lipid composition. It is essential for the optimal function of numerous enzymes that are involved in mitochondrial energy metabolism (Wikipedia). Cardiolipin biosynthesis occurs mainly in the mitochondria, but there also exists an alternative synthesis route for CDP-diacylglycerol that takes place in the endoplasmic reticulum. This second route may supplement this pathway. All membrane-localized enzymes are coloured dark green in the image. First, dihydroxyacetone phosphate (or glycerone phosphate) from glycolysis is used by the cytosolic enzyme glycerol-3-phosphate dehydrogenase [NAD(+)] to synthesize sn-glycerol 3-phosphate. Second, the mitochondrial outer membrane enzyme glycerol-3-phosphate acyltransferase esterifies an acyl-group to the sn-1 position of sn-glycerol 3-phosphate to form 1-acyl-sn-glycerol 3-phosphate (lysophosphatidic acid or LPA). Third, the enzyme 1-acyl-sn-glycerol-3-phosphate acyltransferase converts LPA into phosphatidic acid (PA or 1,2-diacyl-sn-glycerol 3-phosphate) by esterifying an acyl-group to the sn-2 position of the glycerol backbone. PA is then transferred to the inner mitochondrial membrane to continue cardiolipin synthesis. Fourth, magnesium-dependent phosphatidate cytidylyltransferase catalyzes the conversion of PA into CDP-diacylglycerol. Fifth, CDP-diacylglycerol--glycerol-3-phosphate 3-phosphatidyltransferase synthesizes phosphatidylglycerophosphate (PGP). Sixth, phosphatidylglycerophosphatase and protein-tyrosine phosphatase dephosphorylates PGP to form phosphatidylglycerol (PG). Last, cardiolipin synthase catalyzes the synthesis of cardiolipin by transferring a phosphatidyl group from a second CDP-diacylglycerol to PG. It requires a divalent metal cation cofactor.

References
PMID 15057822, PMID 22673903, PMID 15489334, PMID 15632090